Organism: Bos taurus
Category: Metabolite Pathway / Metabolic
Propagated by homology from SMP0015602

Description:
Phosphatidylethanolamines (PE) are a class of phospholipids that incorporate a phosphoric acid headgroup into a diacylglycerol backbone. They are the second most abundant phospholipid in eukaryotic cell membranes, and contrary to phosphatidylcholine, it is concentrated with phosphatidylserine in the cell membrane's inner leaflet. In the visualization, all enzymes that are dark green in colour are membrane-localized. The first pathway synthesizes phosphatidylethanolamine from ethanolamine via the Kennedy pathway. First, the cytosol-localized enzyme choline/ethanolamine kinase catalyzes the conversion of choline into phosphocholine. Second, choline-phosphate cytidylyltransferase, localized to the endoplasmic reticulum membrane, catalyzes the conversion of phosphocholine to CDP-choline. Last, choline/ethanolaminephosphotransferase catalyzes phosphatidylcholine biosynthesis from CDP-choline. It requires either magnesium or manganese ions as cofactors. Phosphatidylethanolamine is also synthesized from phosphatidylserine at the mitochondrial inner membrane by phosphatidylserine decarboxylase. Phosphatidylserine, itself, is synthesized using a base-exchange reaction with phosphatidylcholine. This reaction is catalyzed by phosphatidylserine synthase which is located in the endoplasmic reticulum membrane.

Proteins:
Phosphatidylserine decarboxylase proenzyme, mitochondrial (PISD, Q58DH2); Ethanolamine-phosphate cytidylyltransferase (PCYT2, Q5EA75); Choline kinase alpha (CHKA, F1MI39); Phosphatidylserine synthase 1 (PTDSS1, Q2KHY9); Ethanolaminephosphotransferase 1 (SELENOI, Q17QM4)

Metabolites:
Adenosine diphosphate; Adenosine triphosphate; CDP-Ethanolamine; Carbon dioxide; Choline; Cytidine monophosphate; Cytidine triphosphate; DG(20:4(8Z,11Z,14Z,17Z)/22:5(7Z,10Z,13Z,16Z,19Z)/0:0); Ethanolamine; Hydrogen Ion; L-Serine; O-Phosphoethanolamine; PC(20:4(8Z,11Z,14Z,17Z)/22:5(7Z,10Z,13Z,16Z,19Z)); PE(20:4(8Z,11Z,14Z,17Z)/22:5(7Z,10Z,13Z,16Z,19Z)); PS(20:4(8Z,11Z,14Z,17Z)/22:5(7Z,10Z,13Z,16Z,19Z)); Pyrophosphate

Reactions:
1. PC(20:4(8Z,11Z,14Z,17Z)/22:5(7Z,10Z,13Z,16Z,19Z)) + L-Serine => PS(20:4(8Z,11Z,14Z,17Z)/22:5(7Z,10Z,13Z,16Z,19Z)) + Choline; catalyst: Phosphatidylserine synthase 1 (PTDSS1); EC 2.7.8.-
2. Transport: PS(20:4(8Z,11Z,14Z,17Z)/22:5(7Z,10Z,13Z,16Z,19Z)) [Endoplasmic Reticulum Membrane] => PS(20:4(8Z,11Z,14Z,17Z)/22:5(7Z,10Z,13Z,16Z,19Z)) [Mitochondrial Inner Membrane]
3. PS(20:4(8Z,11Z,14Z,17Z)/22:5(7Z,10Z,13Z,16Z,19Z)) => PE(20:4(8Z,11Z,14Z,17Z)/22:5(7Z,10Z,13Z,16Z,19Z)) + Carbon dioxide; catalyst: Phosphatidylserine decarboxylase proenzyme, mitochondrial (PISD)
4. Transport: PE(20:4(8Z,11Z,14Z,17Z)/22:5(7Z,10Z,13Z,16Z,19Z)) [Endoplasmic Reticulum Membrane] => PE(20:4(8Z,11Z,14Z,17Z)/22:5(7Z,10Z,13Z,16Z,19Z)) [Mitochondrial Inner Membrane]
5. Ethanolamine + Adenosine triphosphate => Adenosine diphosphate + Hydrogen Ion + O-Phosphoethanolamine; catalyst: Choline kinase alpha (CHKA); EC 2.7.1.82
6. Cytidine triphosphate + O-Phosphoethanolamine => CDP-Ethanolamine + Pyrophosphate; catalyst: Ethanolamine-phosphate cytidylyltransferase (PCYT2); EC 2.7.7.14
7. CDP-Ethanolamine + DG(20:4(8Z,11Z,14Z,17Z)/22:5(7Z,10Z,13Z,16Z,19Z)/0:0) => Cytidine monophosphate + PE(20:4(8Z,11Z,14Z,17Z)/22:5(7Z,10Z,13Z,16Z,19Z)); catalyst: Ethanolaminephosphotransferase 1 (SELENOI)

Linked pathways:
Phosphatidylcholine Biosynthesis via PC(20:4(8Z,11Z,14Z,17Z)/22:5(7Z,10Z,13Z,16Z,19Z))

References:
PMID 19393038, PMID 16305752, PMID 6859873

Pathway: Phosphatidylethanolamine Biosynthesis PE(20:4(8Z,11Z,14Z,17Z)/22:5(7Z,10Z,13Z,16Z,19Z)) (SMP0082615, PW083633)